One subsystem of KEGG-1 (Salb-GEM), a genome-scale metabolic model of Streptomyces albus J1074: 15 reactions and 15 genes.

1. L-selenocysteine selenide-lyase (L-alanine-forming), EC 4.4.1.16
   Reduced acceptor + L-Selenocysteine ⇌ Acceptor + L-Alanine + Hydrogen selenide  (system)
   Genes: WP_008406098.1 or WP_003951764.1 or WP_003947643.1
   Note: Included by getKEGGModelFromOrganism (using HMMs)

2. ATP:selenide, water phosphotransferase, EC 2.7.9.3
   H2O + ATP + Hydrogen selenide ⇌ Orthophosphate + AMP + Selenophosphoric acid  (system)
   Genes: WP_003948220.1
   Note: Included by getKEGGModelFromOrganism (using HMMs)

3. selenophosphate:L-seryl-tRNASec selenium transferase, EC 2.9.1.1
   Selenophosphoric acid + L-Seryl-tRNA(Sec) → Orthophosphate + L-Selenocysteinyl-tRNA(Sec)  (system)
   Genes: WP_015507847.1
   Note: Included by getKEGGModelFromOrganism (using HMMs)

4. hydrogen selenide:NADP+ oxidoreductase, EC 1.8.1.9
   3 H2O + 3 NADP+ + Hydrogen selenide → 3 NADPH + 5 H+ + Selenite  (system)
   Genes: WP_003949384.1
   Note: Included by getKEGGModelFromOrganism (using HMMs)

5. Painter reaction
   4 Glutathione + 2 H+ + Selenite → 3 H2O + Glutathione disulfide + Selenodiglutathione  (system)
   Note: Included by getKEGGModelFromOrganism (using HMMs). Spontaneous reaction

6. R09368
   Glutathione + Selenodiglutathione → Glutathione disulfide + Glutathioselenol  (system)
   Note: Included by getKEGGModelFromOrganism (using HMMs). Spontaneous reaction

7. ATP:selenate adenylyltransferase, EC 2.7.7.4
   ATP + Selenate → Diphosphate + Adenylylselenate  (system)
   Genes: WP_003951628.1 or WP_003951629.1
   Note: Included by getKEGGModelFromOrganism (using HMMs)

8. O-phosphorylhomoserine:selenocysteine Se-(3-amino-3-carboxypropyl)transferase;, EC 2.5.1.48
   L-Selenocysteine + O-Phosphorylhomoserine → Orthophosphate + L-Selenocystathionine  (system)
   Genes: WP_003948335.1 or WP_015507527.1
   Note: Included by getKEGGModelFromOrganism (using HMMs)

9. Selenocystathionine L-homocysteine-lyase (deaminating), EC 4.4.1.8
   H2O + L-Selenocystathionine → Ammonia + Pyruvate + Selenohomocysteine  (system)
   Genes: WP_003948335.1 or WP_015507527.1 or WP_003949176.1
   Note: Included by getKEGGModelFromOrganism (using HMMs)

10. 5-methyltetrahydropteroyltri-L-glutamate:L-selenohomocysteine Se-methyltransferase, EC 2.1.1.13, 2.1.1.14
   5-Methyltetrahydropteroyltri-L-glutamate + Selenohomocysteine → Tetrahydropteroyltri-L-glutamate + L-Selenomethionine  (system)
   Genes: WP_003947215.1 or WP_015506935.1
   Note: Included by getKEGGModelFromOrganism (using HMMs)

11. Selenomethionine methanethiol-lyase (deaminating), EC 4.4.1.1, 4.4.1.11
   H2O + L-Selenomethionine → Ammonia + 2-Oxobutanoate + Methaneselenol  (system)
   Genes: WP_003948335.1 or WP_015507527.1 or WP_015508225.1
   Note: Included by getKEGGModelFromOrganism (using HMMs)

12. Selenomethionine:tRNAMet ligase (AMP-forming), EC 6.1.1.10
   ATP + tRNA(Met) + L-Selenomethionine → Diphosphate + AMP + Selenomethionyl-tRNA(Met)  (system)
   Genes: WP_003949266.1
   Note: Included by getKEGGModelFromOrganism (using HMMs)

13. O4-succinyl-L-homoserine:L-selenocysteine Se-(3-amino-3-carboxypropyl)transferase;, EC 2.5.1.48
   O-Succinyl-L-homoserine + L-Selenocysteine → Succinate + L-Selenocystathionine  (system)
   Genes: WP_003948335.1 or WP_015507527.1
   Note: Included by getKEGGModelFromOrganism (using HMMs)

14. Se-methyl-L-selenocysteine methaneselenol-lyase (deaminating; pyruvate-forming), EC 4.4.1.1, 4.4.1.13
   H2O + Se-Methyl-L-selenocysteine → Ammonia + Pyruvate + Methaneselenol  (system)
   Genes: WP_003948335.1 or WP_015507527.1
   Note: Included by getKEGGModelFromOrganism (using HMMs)

15. methaneselenol:NADP+ oxidoreductase, EC 1.8.1.9
   2 NADPH + 2 H+ + Methylselenic acid → 2 H2O + 2 NADP+ + Methaneselenol  (system)
   Genes: WP_003949384.1
   Note: Included by getKEGGModelFromOrganism (using HMMs)

Genes: WP_003948220.1, WP_003949384.1, WP_008406098.1, WP_003951764.1, WP_003947643.1, WP_003948335.1, WP_015507527.1, WP_015508225.1, WP_003949266.1, WP_003951628.1, WP_003951629.1, WP_003949176.1, WP_015507847.1, WP_003947215.1, WP_015506935.1

Subsystem: Selenocompound metabolism